Folate metabolism in Clostridium colicanis DSM 13634
Subsystem of AGORA2 Clostridium colicanis DSM 13634, a genome-scale metabolic model of Clostridium colicanis DSM 13634, version 2.01. It holds 18 reactions and 10 genes.

1. Meso-diaminopimelate D-dehydrogenase, EC 1.4.1.16
   meso-2,6-Diaminoheptanedioate + H2O + NADP+ <=> H+ + L-2-Amino-6-oxopimelate + NADPH + Ammonium  (cytosol)
   Genes: CLCOL_RS10915

2. dihydrofolate synthase, EC 6.3.2.12
   ATP + Dihydropteroate + L-glutamate => ADP + 7,8-Dihydrofolate + H+ + phosphate  (cytosol)
   Genes: CLCOL_RS00790 and CLCOL_RS00790

3. dihydrofolate reductase, EC 1.5.1.3
   7,8-Dihydrofolate + NADP+ <=> Folate + NADPH  (cytosol)
   Genes: CLCOL_RS07950

4. Dihydrofolate Reductase, EC 1.5.1.3
   7,8-Dihydrofolate + H+ + NADPH <=> NADP+ + 5,6,7,8-Tetrahydrofolate  (cytosol)
   Genes: CLCOL_RS07950

5. TetrahydrofolateL-glutamate gamma-ligase (ADP-forming), EC 6.3.2.17
   ATP + L-glutamate + 5,6,7,8-Tetrahydrofolate => ADP + H+ + phosphate + Tetrahydrofolyl-[Glu](2)  (cytosol)
   Genes: CLCOL_RS00790 and CLCOL_RS00790

6. Formate-Tetrahydrofolate Ligase, EC 6.3.2.17
   ATP + Formate + 5,6,7,8-Tetrahydrofolate => 10-Formyltetrahydrofolate + ADP + phosphate  (cytosol)
   Genes: CLCOL_RS08030

7. Folylpolyglutamate Synthetase (10Fthf), EC 6.3.2.17
   10-Formyltetrahydrofolate + ATP + 4 L-glutamate => 10-formyltetrahydrofolate-[Glu](5) + ADP + 3 H2O + H+ + phosphate  (cytosol)
   Genes: CLCOL_RS00790 and CLCOL_RS00790

8. Methenyltetrahydrofolate Cyclohydrolase, EC 3.5.4.9
   H2O + 5,10-Methenyltetrahydrofolate <=> 10-Formyltetrahydrofolate + H+  (cytosol)
   Genes: CLCOL_RS08030 or (CLCOL_RS02230 and CLCOL_RS02230)

9. Dihydroneopterin triphosphate pyrophosphatase, EC 3.6.1.-
   7,8-dihydroneopterin 3-triphosphate(4-) + H2O => Dihydroneopterin monophosphate + H+ + Diphosphate  (cytosol)
   Genes: CLCOL_RS07870

10. Dihydroneopterin monophosphate dephosphorylase, EC 3.6.1.-
   Dihydroneopterin monophosphate + H2O => Dihydroneopterin + phosphate  (cytosol)
   Genes: CLCOL_RS07870

11. Formiminotetrahydrofolate Cyclodeaminase (Ec 4.3.1.4), EC 3.2.1.18
   5-Formiminotetrahydrofolate + 2 H+ <=> 5,10-Methenyltetrahydrofolate + Ammonium  (cytosol)
   Genes: CLCOL_RS00375

12. Methylenetetrahydrofolate Dehydrogenase (NADP), EC 1.5.1.5
   5,10-Methylenetetrahydrofolate + NADP+ <=> 5,10-Methenyltetrahydrofolate + NADPH  (cytosol)
   Genes: CLCOL_RS02230 and CLCOL_RS02230

13. 5-Formethyltetrahydrofolate Cyclo-Ligase, EC 6.3.3.2
   5-formyltetrahydrofolate(2-) + ATP => ADP + 5,10-Methenyltetrahydrofolate + phosphate  (cytosol)
   Genes: CLCOL_RS01165

14. methylenetetrahydrofolate reductase NADPH2, EC 1.5.1.20
   5-Methyltetrahydrofolate + NADP+ <=> 2 H+ + 5,10-Methylenetetrahydrofolate + NADPH  (cytosol)
   Genes: CLCOL_RS06775

15. GTP 7, 8-8, 9-Dihydrolase, EC 3.5.4.16
   GTP + H2O => Formamidopyrimidine nucleoside triphosphate  (cytosol)
   Genes: CLCOL_RS03260

16. Formamidopyrimidine Nucleoside Triphosphate 7, 8-8, 9-Dihydrolase, EC 3.5.4.16
   Formamidopyrimidine nucleoside triphosphate + H2O => 2,5-Diaminopyrimidine nucleoside triphosphate + Formate + H+  (cytosol)
   Genes: CLCOL_RS03260

17. GTP 7, 8-8, 9-Dihydrolase, EC 3.5.4.16
   2,5-Diaminopyrimidine nucleoside triphosphate => 2,5-Diamino-6-(5-triphosphoryl-3,4-trihydroxy-2-oxopentyl)- amino-4-oxopyrimidine  (cytosol)
   Genes: CLCOL_RS03260

18. 2-Amino-4-Hydroxy-6- (Erythro-1, 2, 3-Trihydroxypropyl) Dihydropteridine Triphosphate 7, 8-8, 9-Dihydrolase, EC 3.5.4.16
   7,8-dihydroneopterin 3-triphosphate(4-) + H2O => 2,5-Diamino-6-(5-triphosphoryl-3,4-trihydroxy-2-oxopentyl)- amino-4-oxopyrimidine  (cytosol)
   Genes: CLCOL_RS03260